C5-Branched dibasic acid metabolism in Methylocella silvestris (strain BL2 / DSM 15510 / NCIMB 13906)
Subsystem of Path2Models BMID000000141260, a genome-scale metabolic model of Methylocella silvestris (strain BL2 / DSM 15510 / NCIMB 13906). It holds 7 reactions and 9 genes.
The model assigns no subsystems; reactions are grouped by the KEGG pathway of their KEGG reaction, so a group may be only a fragment of its pathway. Arrows are two-way because the pipeline did not curate directions.

reaction | equation | compartment | EC | gene rule | PMID
R03898 | H2O + citraconate(2-) ⇌ D-erythro-3-methylmalate(2-) | intracellular | 4.2.1.35 | Msil_0636 or Msil_1147 | -
(2R,3S)-3-methylmalate:NAD+ oxidoreductase | NADH(2-) + CO(2) + 2-oxobutanoate ⇌ D-erythro-3-methylmalate(2-) + NAD(+) | intracellular | 1.1.1.85, 1.1.1.n5 | Msil_3510 | -
(R)-2-Methylmalate hydro-lyase | H2O + citraconate(2-) ⇌ D-citramalate(2-) | intracellular | 4.2.1.35 | Msil_0636 or Msil_1147 | -
pyruvate:pyruvate acetaldehydetransferase (decarboxylating) | H(+) + 2 pyruvate ⇌ CO(2) + 2-acetyllactate | intracellular | 2.2.1.6, 4.1.3.18 | Msil_3009 or Msil_3010 or MetaCyc_GCND_3060_MONOMER or MetaCyc_GCND_3061_MONOMER | -
Itaconate:CoA ligase (ADP-forming) | CoA + itaconate(2-) + ATP ⇌ itaconyl-CoA(5-) + ADP + phosphate | intracellular | 6.2.1.5 | Msil_2503 | -
L-erythro-3-Methylmalyl-CoA glyoxylate-lyase (propanoyl-CoA-forming) | glyoxylate + propionyl-CoA(4-) ⇌ (2R,3S)-β-methylmalyl-CoA | intracellular | 4.1.3.24 | Msil_1719 | -
(3S)-citramalyl-CoA pyruvate-lyase (acetyl-CoA-forming) | acetyl-CoA(4-) + pyruvate ⇌ (3S)-citramalyl-CoA(5-) | intracellular | 4.1.3.22, 4.1.3.24, 4.1.3.25 | Msil_1719 | -

Genes: Msil_0636, Msil_1147, Msil_3510, Msil_3009, Msil_3010, MetaCyc_GCND_3060_MONOMER, MetaCyc_GCND_3061_MONOMER, Msil_2503, Msil_1719